# Cardiolipin Biosynthesis CL(18:2(9Z,12Z)/16:1(9Z)/22:6(4Z,7Z,10Z,13Z,16Z,19Z)/20:4(5Z,8Z,11Z,14Z)) (SMP0217197)

Organism: Homo sapiens
Category: Metabolite Pathway / Metabolic

## Summary
Cardiolipin (CL) is an important component of the inner mitochondrial membrane where it constitutes about 20% of the total lipid composition. It is essential for the optimal function of numerous enzymes that are involved in mitochondrial energy metabolism (Wikipedia). Cardiolipin biosynthesis occurs mainly in the mitochondria, but there also exists an alternative synthesis route for CDP-diacylglycerol that takes place in the endoplasmic reticulum. This second route may supplement this pathway. All membrane-localized enzymes are coloured dark green in the image. First, dihydroxyacetone phosphate (or glycerone phosphate) from glycolysis is used by the cytosolic enzyme glycerol-3-phosphate dehydrogenase [NAD(+)] to synthesize sn-glycerol 3-phosphate. Second, the mitochondrial outer membrane enzyme glycerol-3-phosphate acyltransferase esterifies an acyl-group to the sn-1 position of sn-glycerol 3-phosphate to form 1-acyl-sn-glycerol 3-phosphate (lysophosphatidic acid or LPA). Third, the enzyme 1-acyl-sn-glycerol-3-phosphate acyltransferase converts LPA into phosphatidic acid (PA or 1,2-diacyl-sn-glycerol 3-phosphate) by esterifying an acyl-group to the sn-2 position of the glycerol backbone. PA is then transferred to the inner mitochondrial membrane to continue cardiolipin synthesis. Fourth, magnesium-dependent phosphatidate cytidylyltransferase catalyzes the conversion of PA into CDP-diacylglycerol. Fifth, CDP-diacylglycerol--glycerol-3-phosphate 3-phosphatidyltransferase synthesizes phosphatidylglycerophosphate (PGP). Sixth, phosphatidylglycerophosphatase and protein-tyrosine phosphatase dephosphorylates PGP to form phosphatidylglycerol (PG). Last, cardiolipin synthase catalyzes the synthesis of cardiolipin by transferring a phosphatidyl group from a second CDP-diacylglycerol to PG. It requires a divalent metal cation cofactor.

## References
PMID 16678169, PMID 21173190, PMID 22409430, PMID 16460752, PMID 24549054, PMID 7772607, PMID 14702039, PMID 17974005